# Metabolic pathways - Pseudoalteromonas spongiae (part 7 of 8)
KEGG pathway pspo01100
Organism: Pseudoalteromonas spongiae (Prokaryotes > Bacteria > other Gammaproteobacteria > Pseudoalteromonas)
Projected from a reference pathway through KEGG orthologs, so not all of it need apply to this organism.

Further reactions
  3-Methyl-2-oxobutanoic acid <=> [Dihydrolipoyllysine-residue (2-methylpropanoyl)transferase] S-(2-methylpropanoyl)dihydrolipoyllysine. 3-Methyl-2-oxobutanoic acid + Enzyme N6-(lipoyl)lysine <=> [Dihydrolipoyllysine-residue (2-methylpropanoyl)transferase] S-(2-methylpropanoyl)dihydrolipoyllysine + CO2 (R01701, EC 1.2.4.4). Catalysed by 2-oxoisovalerate dehydrogenase E1 component subunit alpha: bkdA1; 2-oxoisovalerate dehydrogenase E1 component subunit beta: bkdA2.
  2-Oxobutanoate <=> 2-(alpha-Hydroxypropyl)thiamine diphosphate. 2-Oxobutanoate + Thiamin diphosphate <=> 2-(alpha-Hydroxypropyl)thiamine diphosphate + CO2 (R10996, EC 1.2.4.4). Catalysed by 2-oxoisovalerate dehydrogenase E1 component subunit alpha: bkdA1; 2-oxoisovalerate dehydrogenase E1 component subunit beta: bkdA2.
  2-(alpha-Hydroxypropyl)thiamine diphosphate <=> Enzyme N6-(S-propyldihydrolipoyl)lysine. 2-(alpha-Hydroxypropyl)thiamine diphosphate + Enzyme N6-(lipoyl)lysine <=> Enzyme N6-(S-propyldihydrolipoyl)lysine + Thiamin diphosphate (R10997, EC 1.2.4.4). Catalysed by 2-oxoisovalerate dehydrogenase E1 component subunit alpha: bkdA1; 2-oxoisovalerate dehydrogenase E1 component subunit beta: bkdA2.
  (S)-3-Methyl-2-oxopentanoic acid <=> L-Isoleucine. L-Isoleucine + NAD+ + H2O <=> (S)-3-Methyl-2-oxopentanoic acid + Ammonia + NADH + H+ (R02196, EC 1.4.1.9). Catalysed by leucine dehydrogenase: PSPO_a1317.
  (S)-3-Methyl-2-oxopentanoic acid <=> [Dihydrolipoyllysine-residue (2-methylpropanoyl)transferase] S-(2-methylbutanoyl)dihydrolipoyllysine. (S)-3-Methyl-2-oxopentanoic acid + Enzyme N6-(lipoyl)lysine <=> [Dihydrolipoyllysine-residue (2-methylpropanoyl)transferase] S-(2-methylbutanoyl)dihydrolipoyllysine + CO2 (R04225, EC 1.2.4.4). Catalysed by 2-oxoisovalerate dehydrogenase E1 component subunit alpha: bkdA1; 2-oxoisovalerate dehydrogenase E1 component subunit beta: bkdA2.
  (S)-2-Methylbutanoyl-CoA <=> [Dihydrolipoyllysine-residue (2-methylpropanoyl)transferase] S-(2-methylbutanoyl)dihydrolipoyllysine. (S)-2-Methylbutanoyl-CoA + Enzyme N6-(dihydrolipoyl)lysine <=> CoA + [Dihydrolipoyllysine-residue (2-methylpropanoyl)transferase] S-(2-methylbutanoyl)dihydrolipoyllysine (R03174, EC 2.3.1.168). Catalysed by 2-oxoisovalerate dehydrogenase E2 component (dihydrolipoyl transacylase): bkdB.
  D-Fructose <=> D-Fructose 6-phosphate. ATP + D-Fructose <=> ADP + D-Fructose 6-phosphate (R00760, EC 2.7.1.4). Catalysed by fructokinase: scrK (PSPO_b0523).
  D-Fructose 1-phosphate <=> Glycerone phosphate. D-Fructose 1-phosphate <=> Glycerone phosphate + D-Glyceraldehyde (R02568, EC 4.1.2.13). Catalysed by fructose-bisphosphate aldolase, class II: fbaA.
  beta-D-Glucose <=> beta-D-Glucose 6-phosphate. ATP + beta-D-Glucose <=> ADP + beta-D-Glucose 6-phosphate (R01600, EC 2.7.1.2). Catalysed by glucokinase: glk; glucokinase: glk.
  alpha-D-Glucose <=> Dextrin. Dextrin + H2O <=> D-Glucose + Dextrin (R01791, EC 3.2.1.3). Catalysed by glucoamylase: PSPO_a1446.
  alpha-D-Glucose 6-phosphate <=> alpha-D-Glucose. Protein N(pi)-phospho-L-histidine + D-Glucose <=> Protein histidine + alpha-D-Glucose 6-phosphate (R02738, EC 2.7.1.199). Catalysed by sugar PTS system EIIA component: crr (PSPO_a1408).
  CTP <=> CMP. CTP + H2O <=> CMP + Diphosphate (R00515, EC 3.6.1.9, 3.6.1.-). Catalysed by nucleoside triphosphate diphosphatase: mazG; nucleoside triphosphate pyrophosphatase: maf (PSPO_a0355).
  CMP <=> Cytosine. CMP + H2O <=> Cytosine + D-Ribose 5-phosphate (R00510, EC 3.2.2.10). Catalysed by pyrimidine/purine-5'-nucleotide nucleosidase: PSPO_b0904.
  CMP <=> Cytidine. CMP + H2O <=> Cytidine + Orthophosphate (R00511, EC 3.1.3.5, 3.1.3.-). Catalysed by 5'/3'-nucleotidase: surE; pyrimidine 5'-nucleotidase: PSPO_a0520; 5'-nucleotidase / UDP-sugar diphosphatase: cpdB, ushA.
  Cytidine <=> Uridine. Cytidine + H2O <=> Uridine + Ammonia (R01878, EC 3.5.4.5). Catalysed by cytidine deaminase: cdd (PSPO_b0952).
  CMP <=> Cytidine. ATP + Cytidine <=> ADP + CMP (R00513, EC 2.7.1.48). Catalysed by uridine kinase: udk (PSPO_b0045).
  CMP <=> Cytidine. UTP + Cytidine <=> UDP + CMP (R00516). Catalysed by uridine kinase: udk.
  CMP <=> Cytidine. GTP + Cytidine <=> GDP + CMP (R00517, EC 2.7.1.48). Catalysed by uridine kinase: udk.
  CMP <=> Cytidine. dATP + Cytidine <=> dADP + CMP (R01548). Catalysed by uridine kinase: udk.
  CMP <=> Cytidine. dGTP + Cytidine <=> dGDP + CMP (R02091). Catalysed by uridine kinase: udk.
  CMP <=> Cytidine. dCTP + Cytidine <=> dCDP + CMP (R02371). Catalysed by uridine kinase: udk.
  CMP <=> Cytidine. dUTP + Cytidine <=> dUDP + CMP (R02372). Catalysed by uridine kinase: udk.
  CDP <=> CMP. ATP + CMP <=> ADP + CDP (R00512, EC 2.7.4.25). Catalysed by CMP/dCMP kinase: cmk (PSPO_a1659).
  dCTP <=> dUTP. dCTP + H2O <=> dUTP + Ammonia (R02325, EC 3.5.4.13). Catalysed by dCTP deaminase: dcd (PSPO_a1401).
  dUDP <=> dUMP. ATP + dUMP <=> ADP + dUDP (R02098, EC 2.7.4.9). Catalysed by dTMP kinase: tmk.
  Glutaconyl-1-CoA <=> Crotonoyl-CoA. Glutaconyl-1-CoA <=> Crotonoyl-CoA + CO2 (R03028, EC 1.3.8.6, 7.2.4.5). Catalysed by carboxybiotin decarboxylase: oadB.
  L-Serine <=> D-Serine (R00589, EC 5.1.1.10). Catalysed by amino-acid racemase: PSPO_b1622.
  D-Serine <=> Pyruvate. D-Serine <=> Pyruvate + Ammonia (R00221, EC 4.3.1.18). Catalysed by D-serine dehydratase: PSPO_b1264.
  L-Serine <=> Dehydroalanine. L-Serine <=> Dehydroalanine + H2O (R00590, EC 4.3.1.17). Catalysed by L-serine dehydratase: sdaA, PSPO_b0709.
  L-Serine <=> 5,10-Methylenetetrahydromethanopterin. L-Serine + 5,6,7,8-Tetrahydromethanopterin <=> 5,10-Methylenetetrahydromethanopterin + Glycine + H2O (R09099, EC 2.1.2.1). Catalysed by glycine hydroxymethyltransferase: glyA.
  Chitin <=> N-Acetyl-D-glucosamine. Chitin + H2O <=> N-Acetyl-D-glucosamine + Chitin (R01206, EC 3.2.1.14). Catalysed by chitinase: PSPO_a2019.
  N-Acetyl-D-glucosamine <=> N-Acetyl-alpha-D-glucosamine 1-phosphate. N-Acetyl-D-glucosamine + ATP <=> N-Acetyl-alpha-D-glucosamine 1-phosphate + ADP (R08968, EC 2.7.1.162, 2.7.1.-). Catalysed by N-acetylmuramate 1-kinase: PSPO_a0660.
  Chitin <=> Chitobiose. Chitin + H2O <=> Chitobiose + Chitin (R02334, EC 3.2.1.14). Catalysed by chitinase: PSPO_a2019.
  Chitobiose <=> N-Acetyl-D-glucosamine. Chitobiose + H2O <=> 2 N-Acetyl-D-glucosamine (R00022, EC 3.2.1.52). Catalysed by beta-N-acetylhexosaminidase: nagZ (PSPO_a1753), nagZ (PSPO_b1326); hexosaminidase: PSPO_a2875, PSPO_b1256, PSPO_b1316.
  Uroporphyrinogen I <=> Coproporphyrinogen I. Uroporphyrinogen I <=> Coproporphyrinogen I + 4 CO2 (R04972, EC 4.1.1.37). Catalysed by uroporphyrinogen decarboxylase: hemE.
  Heme <=> Heme O. Heme + H2O + trans,trans-Farnesyl diphosphate <=> Heme O + Diphosphate (R07411, EC 2.5.1.141). Catalysed by heme o synthase: cyoE (PSPO_a3063).
  Heme O <=> Heme A. Heme O + H2O + 2 Acceptor <=> Heme A + 2 Reduced acceptor (R07412, EC 1.17.99.9). Catalysed by heme a synthase: PSPO_a3064.
  L-Proline <=> 1-Pyrroline-2-carboxylate. L-Proline + NAD+ <=> 1-Pyrroline-2-carboxylate + NADH + H+ (R01246, EC 1.5.1.49). Catalysed by 1-pyrroline-2-carboxylate reductase [NAD(P)H]: ocd (PSPO_a3016).
  L-Proline <=> 1-Pyrroline-2-carboxylate. L-Proline + NADP+ <=> 1-Pyrroline-2-carboxylate + NADPH + H+ (R01249, EC 1.5.1.49). Catalysed by 1-pyrroline-2-carboxylate reductase [NAD(P)H]: ocd.
  Hydroxyproline <=> L-1-Pyrroline-3-hydroxy-5-carboxylate. Hydroxyproline + NAD+ <=> L-1-Pyrroline-3-hydroxy-5-carboxylate + NADH + H+ (R03291, EC 1.5.1.2). Catalysed by pyrroline-5-carboxylate reductase: proC.
  Hydroxyproline <=> L-1-Pyrroline-3-hydroxy-5-carboxylate. Hydroxyproline + NADP+ <=> L-1-Pyrroline-3-hydroxy-5-carboxylate + NADPH + H+ (R03293, EC 1.5.1.2). Catalysed by pyrroline-5-carboxylate reductase: proC.
  L-Proline <=> D-Proline (R01255, EC 5.1.1.4). Catalysed by proline racemase: PSPO_a3019.
  alpha-D-Ribose 1-phosphate <=> D-Ribose 5-phosphate (R01057, EC 5.4.2.2, 5.4.2.7). Catalysed by phosphoglucomutase: pgm; phosphopentomutase: deoB (PSPO_b0046).
  UMP <=> UTP. UTP + H2O <=> UMP + Diphosphate (R00662, EC 3.6.1.9, 3.6.1.-). Catalysed by nucleoside triphosphate diphosphatase: mazG; nucleoside triphosphate pyrophosphatase: maf; UTP pyrophosphatase: PSPO_a1219.
  UMP <=> Uridine. UMP + H2O <=> Uridine + Orthophosphate (R00963, EC 3.1.3.5, 3.1.3.-). Catalysed by 5'/3'-nucleotidase: surE; pyrimidine 5'-nucleotidase: PSPO_a0520; 5'-nucleotidase / UDP-sugar diphosphatase: cpdB, ushA.
  UMP <=> Uridine. UTP + Uridine <=> UDP + UMP (R00967). Catalysed by uridine kinase: udk.
  UMP <=> Uridine. GTP + Uridine <=> GDP + UMP (R00968, EC 2.7.1.48). Catalysed by uridine kinase: udk.
  UMP <=> Uridine. ITP + Uridine <=> IDP + UMP (R00970). Catalysed by uridine kinase: udk.
  UMP <=> Uridine. dGTP + Uridine <=> dGDP + UMP (R01880). Catalysed by uridine kinase: udk.
  UMP <=> Uridine. dTTP + Uridine <=> dTDP + UMP (R02097). Catalysed by uridine kinase: udk.
  UMP <=> Uridine. dCTP + Uridine <=> dCDP + UMP (R02327). Catalysed by uridine kinase: udk.
  UMP <=> Uridine. dUTP + Uridine <=> dUDP + UMP (R02332). Catalysed by uridine kinase: udk.
  UMP <=> Uracil. UMP + H2O <=> Uracil + D-Ribose 5-phosphate (R12955, EC 3.2.2.10). Catalysed by pyrimidine/purine-5'-nucleotide nucleosidase: PSPO_b0904.
  Riboflavin <=> FMN. FMN + H2O <=> Riboflavin + Orthophosphate (R00548, EC 3.1.3.102, 3.1.3.2). Catalysed by tartrate-resistant acid phosphatase type 5: PSPO_b0765; FMN hydrolase / 5-amino-6-(5-phospho-D-ribitylamino)uracil phosphatase: PSPO_a0045.
  Thiamin diphosphate <=> Thiamin monophosphate. Thiamin diphosphate + H2O <=> Thiamin monophosphate + Orthophosphate (R00615, EC 3.6.1.-). Catalysed by ribosome biogenesis GTPase / thiamine phosphate phosphatase: rsgA.
  Thiamin diphosphate <=> Thiamin triphosphate. Thiamin diphosphate + ADP <=> Thiamin triphosphate + AMP (R11319, EC 2.7.4.3). Catalysed by adenylate kinase: adk.
  Inositol 1-phosphate <=> myo-Inositol. Inositol 1-phosphate + H2O <=> myo-Inositol + Orthophosphate (R01185, EC 3.1.3.25). Catalysed by myo-inositol-1(or 4)-monophosphatase: suhB.
  Menaquinone <=> Menaquinol. Menaquinone + H+ + NADH <=> Menaquinol + NAD+ (R02964, EC 1.6.5.2). Catalysed by NAD(P)H dehydrogenase (quinone): wrbA (PSPO_a1918).
  2-Polyprenyl-6-methoxyphenol <=> 2-Polyprenyl-6-methoxy-1,4-benzoquinone. 2-Polyprenyl-6-methoxyphenol + Oxygen <=> 2-Polyprenyl-6-methoxy-1,4-benzoquinone + H2O (R08773, EC 1.14.13.-). Catalysed by 2-octaprenyl-6-methoxyphenol hydroxylase: ubiH.
  2-Polyprenyl-6-methoxy-1,4-benzoquinone <=> 2-Polyprenyl-3-methyl-6-methoxy-1,4-benzoquinone. 2-Polyprenyl-6-methoxy-1,4-benzoquinone + S-Adenosyl-L-methionine <=> 2-Polyprenyl-3-methyl-6-methoxy-1,4-benzoquinone + S-Adenosyl-L-homocysteine (R08774). Catalysed by demethylmenaquinone methyltransferase / 2-methoxy-6-polyprenyl-1,4-benzoquinol methylase: ubiE.
  2-Polyprenyl-3-methyl-6-methoxy-1,4-benzoquinone <=> 2-Polyprenyl-3-methyl-5-hydroxy-6-methoxy-1,4-benzoquinone. 2-Polyprenyl-3-methyl-6-methoxy-1,4-benzoquinone + Reduced acceptor + Oxygen <=> 2-Polyprenyl-3-methyl-5-hydroxy-6-methoxy-1,4-benzoquinone + Acceptor + H2O (R08775, EC 1.14.13.-). Catalysed by 3-demethoxyubiquinol 3-hydroxylase: ubiF.
  Links Ubiquinol and Ubiquinone. 2 Ubiquinol + Oxygen + 4 H+ <=> 2 Ubiquinone + 2 H2O + 4 H+ (R11325, EC 7.1.1.7). Catalysed by cytochrome bd ubiquinol oxidase subunit I: cydA (PSPO_b1026); cytochrome bd ubiquinol oxidase subunit II: cydB (PSPO_b1027).
  meso-2,6-Diaminoheptanedioate <=> UDP-N-acetylmuramoyl-L-alanyl-gamma-D-glutamyl-meso-2,6-diaminopimelate. ATP + UDP-N-acetylmuramoyl-L-alanyl-D-glutamate + meso-2,6-Diaminoheptanedioate <=> ADP + Orthophosphate + UDP-N-acetylmuramoyl-L-alanyl-gamma-D-glutamyl-meso-2,6-diaminopimelate (R02788, EC 6.3.2.13). Catalysed by UDP-N-acetylmuramoyl-L-alanyl-D-glutamate--2,6-diaminopimelate ligase: murE (PSPO_a0371).
  UDP-N-acetylmuramoyl-L-alanyl-gamma-D-glutamyl-meso-2,6-diaminopimelate <=> UDP-N-acetylmuramoyl-L-alanyl-D-glutamyl-6-carboxy-L-lysyl-D-alanyl-D-alanine. ATP + UDP-N-acetylmuramoyl-L-alanyl-gamma-D-glutamyl-meso-2,6-diaminopimelate + D-Alanyl-D-alanine <=> ADP + Orthophosphate + UDP-N-acetylmuramoyl-L-alanyl-D-glutamyl-6-carboxy-L-lysyl-D-alanyl-D-alanine (R04617, EC 6.3.2.10). Catalysed by UDP-N-acetylmuramoyl-tripeptide--D-alanyl-D-alanine ligase: murF (PSPO_a0372).
  UDP-N-acetylmuramoyl-L-alanyl-D-glutamyl-6-carboxy-L-lysyl-D-alanyl-D-alanine <=> Undecaprenyl-diphospho-N-acetylmuramoyl-L-alanyl-D-glutamyl-meso-2,6-diaminopimeloyl-D-alanyl-D-alanine. UDP-N-acetylmuramoyl-L-alanyl-D-glutamyl-6-carboxy-L-lysyl-D-alanyl-D-alanine + di-trans,poly-cis-Undecaprenyl phosphate <=> UMP + Undecaprenyl-diphospho-N-acetylmuramoyl-L-alanyl-D-glutamyl-meso-2,6-diaminopimeloyl-D-alanyl-D-alanine (R05630, EC 2.7.8.13). Catalysed by phospho-N-acetylmuramoyl-pentapeptide-transferase: mraY (PSPO_a0373).
  Undecaprenyl-diphospho-N-acetylmuramoyl-L-alanyl-D-glutamyl-meso-2,6-diaminopimeloyl-D-alanyl-D-alanine <=> Undecaprenyl-diphospho-N-acetylmuramoyl-(N-acetylglucosamine)-L-alanyl-D-glutamyl-meso-2,6-diaminopimeloyl-D-alanyl-D-alanine. Undecaprenyl-diphospho-N-acetylmuramoyl-L-alanyl-D-glutamyl-meso-2,6-diaminopimeloyl-D-alanyl-D-alanine + UDP-N-acetyl-alpha-D-glucosamine <=> Undecaprenyl-diphospho-N-acetylmuramoyl-(N-acetylglucosamine)-L-alanyl-D-glutamyl-meso-2,6-diaminopimeloyl-D-alanyl-D-alanine + UDP (R05032, EC 2.4.1.227). Catalysed by UDP-N-acetylglucosamine--N-acetylmuramyl-(pentapeptide) pyrophosphoryl-undecaprenol N-acetylglucosamine transferase: murG (PSPO_a0376).
  UDP-glucose <=> D-Glucose 1-phosphate. UDP-glucose + H2O <=> UMP + D-Glucose 1-phosphate (R00287, EC 3.6.1.9). Catalysed by nucleoside triphosphate diphosphatase: mazG.
  Sucrose <=> D-Glucose + D-Fructose. Sucrose + H2O <=> D-Fructose + D-Glucose (R00801, EC 3.2.1.20). Catalysed by alpha-glucosidase: malZ (PSPO_a1439), malZ (PSPO_a3135).
  Sucrose <=> D-Glucose 1-phosphate. Sucrose + Orthophosphate <=> D-Fructose + D-Glucose 1-phosphate (R00803, EC 2.4.1.7). Catalysed by sucrose phosphorylase: PSPO_a2033.
  UDP-glucose <=> Cellulose. UDP-glucose + Cellulose <=> UDP + Cellulose (R02889, EC 2.4.1.12). Catalysed by cellulose synthase (UDP-forming): bcsA (PSPO_a1132).
  O-Succinyl-L-homoserine <=> 2-Oxobutanoate. O-Succinyl-L-homoserine + H2O <=> 2-Oxobutanoate + Succinate + Ammonia (R00999, EC 2.5.1.48). Catalysed by cystathionine gamma-synthase: metB.
  O-Succinyl-L-homoserine <=> L-Homocysteine. O-Succinyl-L-homoserine + Hydrogen sulfide <=> L-Homocysteine + Succinate (R01288, EC 2.5.1.48). Catalysed by cystathionine gamma-synthase: metB.
  L-Formylkynurenine <=> Formylanthranilate. L-Formylkynurenine + H2O <=> Formylanthranilate + L-Alanine (R03936, EC 3.7.1.3). Catalysed by kynureninase: PSPO_b0760.
  Anthranilate <=> L-Kynurenine. L-Kynurenine + H2O <=> Anthranilate + L-Alanine (R00987, EC 3.7.1.3). Catalysed by kynureninase: PSPO_b0760.
  3-Hydroxyanthranilate <=> Cinnavalininate. 2 3-Hydroxyanthranilate + 4 Oxygen <=> Cinnavalininate + 2 Superoxide + 2 Hydrogen peroxide + 2 H+ (R02670, EC 1.11.1.21, 1.11.1.6). Catalysed by catalase: katE (PSPO_b1748); catalase-peroxidase: katG.
  Nicotinate D-ribonucleotide <=> Deamino-NAD+. Deamino-NAD+ + H2O <=> AMP + Nicotinate D-ribonucleotide (R03004, EC 3.6.1.22, 3.6.1.9). Catalysed by NAD+ diphosphatase: nudC (PSPO_a1852); nucleoside triphosphate diphosphatase: mazG.
  Nicotinate D-ribonucleotide <=> Nicotinate D-ribonucleoside. Nicotinate D-ribonucleotide + H2O <=> Nicotinate D-ribonucleoside + Orthophosphate (R03346, EC 3.1.3.5). Catalysed by 5'/3'-nucleotidase: surE; 5'-nucleotidase / UDP-sugar diphosphatase: cpdB, ushA.
  Nicotinate D-ribonucleoside <=> Nicotinate. Nicotinate D-ribonucleoside + Orthophosphate <=> Nicotinate + alpha-D-Ribose 1-phosphate + H+ (R02295, EC 2.4.2.1). Catalysed by purine-nucleoside phosphorylase: deoD.
  NAD+ <=> NADP+. ATP + NAD+ <=> ADP + NADP+ (R00104, EC 2.7.1.23). Catalysed by NAD+ kinase: ppnK (PSPO_a1299).
  NAD+ <=> NADP+. NADPH + NAD+ <=> NADP+ + NADH (R00112, EC 1.6.1.1). Catalysed by NAD(P) transhydrogenase: sthA (PSPO_a0235).
  NAD+ <=> Nicotinamide. NAD+ + Histone N6-acetyl-L-lysine + H2O <=> Nicotinamide + Histone-L-lysine + O-Acetyl-ADP-ribose + H+ (R10633, EC 2.3.1.286). Catalysed by NAD-dependent protein deacetylase/lipoamidase: npdA (PSPO_a2011).
  NAD+ <=> Nicotinamide. NAD+ + Protein N6-acetyl-L-lysine + H2O <=> Nicotinamide + Protein lysine + O-Acetyl-ADP-ribose + H+ (R10634, EC 2.3.1.286). Catalysed by NAD-dependent protein deacetylase/lipoamidase: npdA.
  dGDP <=> dGTP. dGTP + Pyruvate <=> dGDP + Phosphoenolpyruvate (R01858, EC 2.7.1.40). Catalysed by pyruvate kinase: pyk.
  dGDP <=> dGMP. ATP + dGMP <=> ADP + dGDP (R02090, EC 2.7.4.8). Catalysed by guanylate kinase: gmk.
  dCDP <=> dCMP. ATP + dCMP <=> ADP + dCDP (R01665, EC 2.7.4.25). Catalysed by CMP/dCMP kinase: cmk.
  4-Methyl-2-oxopentanoate <=> L-Leucine. L-Leucine + H2O + NAD+ <=> 4-Methyl-2-oxopentanoate + Ammonia + NADH + H+ (R01088, EC 1.4.1.9). Catalysed by leucine dehydrogenase: PSPO_a1317.
  Links Enzyme N6-(lipoyl)lysine + 4-Methyl-2-oxopentanoate and [Dihydrolipoyllysine-residue (2-methylpropanoyl)transferase] S-(3-methylbutanoyl)dihydrolipoyllysine. 4-Methyl-2-oxopentanoate + Enzyme N6-(lipoyl)lysine <=> [Dihydrolipoyllysine-residue (2-methylpropanoyl)transferase] S-(3-methylbutanoyl)dihydrolipoyllysine + CO2 (R01702, EC 1.2.4.4). Catalysed by 2-oxoisovalerate dehydrogenase E1 component subunit alpha: bkdA1; 2-oxoisovalerate dehydrogenase E1 component subunit beta: bkdA2.
  GDP-D-mannuronate <=> (beta-D-Mannuronate)n. GDP-D-mannuronate + (beta-D-Mannuronate)n <=> (beta-D-Mannuronate)n + GDP (R08692, EC 2.4.1.33). Catalysed by mannuronan synthase: PSPO_a3133.
  L-Alanine <=> Pyruvate. L-Alanine + NAD+ + H2O <=> Pyruvate + Ammonia + NADH + H+ (R00396, EC 1.4.1.1). Catalysed by alanine dehydrogenase: ald (PSPO_a1554).
  L-Alanine <=> D-Alanine (R00401, EC 5.1.1.1). Catalysed by alanine racemase: alr (PSPO_a2613).
  L-Arginine <=> D-Arginine (R00567, EC 5.1.1.10). Catalysed by amino-acid racemase: PSPO_b1622.
  Indole <=> L-Tryptophan. L-Serine + Indole <=> L-Tryptophan + H2O (R00674, EC 4.2.1.20). Catalysed by tryptophan synthase alpha chain: trpA; tryptophan synthase beta chain: trpB.
  Pyridoxal phosphate <=> Pyridoxamine phosphate. Pyridoxamine phosphate + H2O + Oxygen <=> Pyridoxal phosphate + Ammonia + Hydrogen peroxide (R00277, EC 1.4.3.5). Catalysed by pyridoxamine 5'-phosphate oxidase: pdxH.
  D-Gluconic acid <=> D-Glucono-1,5-lactone. D-Glucono-1,5-lactone + H2O <=> D-Gluconic acid (R01519, EC 3.1.1.17). Catalysed by gluconolactonase: gnl.
  O-Phospho-L-serine <=> L-Cysteine. O-Phospho-L-serine + Hydrogen sulfide <=> L-Cysteine + Orthophosphate (R07274, EC 2.5.1.47). Catalysed by cysteine synthase: cysK.
  Thymidine <=> dTMP. ATP + Thymidine <=> ADP + dTMP (R01567, EC 2.7.1.21). Catalysed by thymidine kinase: tdk (PSPO_b0971).
  dTTP <=> dTMP. dTTP + H2O <=> dTMP + Diphosphate (R11323, EC 3.6.1.9, 3.6.1.-). Catalysed by nucleoside triphosphate diphosphatase: mazG; nucleoside triphosphate pyrophosphatase: maf.
  dTMP <=> Thymine. dTMP + H2O <=> Thymine + 2-Deoxy-D-ribose 1-phosphate (R12956, EC 3.2.2.10). Catalysed by pyrimidine/purine-5'-nucleotide nucleosidase: PSPO_b0904.
  Thymidine <=> dTMP. dTMP + H2O <=> Thymidine + Orthophosphate (R01569, EC 3.1.3.5, 3.1.3.-). Catalysed by 5'/3'-nucleotidase: surE; pyrimidine 5'-nucleotidase: PSPO_a0520; 5'-nucleotidase / UDP-sugar diphosphatase: cpdB, ushA.
  Coenzyme F420 <=> Coenzyme F420-3. ATP + Coenzyme F420 + L-Glutamate <=> ADP + Coenzyme F420-3 + Orthophosphate (R09401, EC 6.3.2.32). Catalysed by gamma-F420-2:alpha-L-glutamate ligase: cofF (PSPO_a0609).
  7,8-Diaminononanoate <=> 8-Amino-7-(carboxyamino)nonanoate. 7,8-Diaminononanoate + CO2 <=> 8-Amino-7-(carboxyamino)nonanoate (R12933, EC 6.3.3.3). Catalysed by dethiobiotin synthetase: bioD.
  3-Hydroxypimeloyl-CoA <=> 3-Oxopimeloyl-CoA. 3-Hydroxypimeloyl-CoA + NAD+ <=> 3-Oxopimeloyl-CoA + NADH + H+ (R05305, EC 1.1.1.35). Catalysed by 3-hydroxyacyl-CoA dehydrogenase / enoyl-CoA hydratase / 3-hydroxybutyryl-CoA epimerase: fadJ; 3-hydroxyacyl-CoA dehydrogenase / enoyl-CoA hydratase / 3-hydroxybutyryl-CoA epimerase / enoyl-CoA isomerase: fadB.
  3-Oxopimeloyl-CoA <=> Glutaryl-CoA. 3-Oxopimeloyl-CoA + CoA <=> Glutaryl-CoA + Acetyl-CoA (R05586, EC 2.3.1.16). Catalysed by acetyl-CoA acyltransferase: fadA.
  Biotin <=> Biotinyl-5'-AMP. ATP + Biotin <=> Diphosphate + Biotinyl-5'-AMP (R01074, EC 6.3.4.15). Catalysed by BirA family transcriptional regulator, biotin operon repressor / biotin---[acetyl-CoA-carboxylase] ligase: birA (PSPO_a0129).
  Biotinyl-5'-AMP <=> Holo-[carboxylase]. Biotinyl-5'-AMP + Apo-[carboxylase] <=> AMP + Holo-[carboxylase] (R05145, EC 6.3.4.15). Catalysed by BirA family transcriptional regulator, biotin operon repressor / biotin---[acetyl-CoA-carboxylase] ligase: birA.
  HCO3- <=> CO2. HCO3- + H+ <=> CO2 + H2O (R10092, EC 4.2.1.1). Catalysed by carbonic anhydrase: cynT (PSPO_a2900).
  Starch <=> alpha-D-Glucose. Starch + H2O <=> D-Glucose + Starch (R01790, EC 3.2.1.3). Catalysed by glucoamylase: PSPO_a1446.
  Maltose <=> D-Glucose. Maltose + H2O <=> 2 D-Glucose (R00028, EC 3.2.1.20). Catalysed by alpha-glucosidase: malZ.
  Maltose <=> D-Glucose. Amylose + n D-Glucose <=> n Maltose (R05196, EC 2.4.1.25). Catalysed by 4-alpha-glucanotransferase: malQ.
  Tetrahydrobiopterin <=> 4a-Hydroxytetrahydrobiopterin. L-Phenylalanine + Tetrahydrobiopterin + Oxygen <=> L-Tyrosine + 4a-Hydroxytetrahydrobiopterin (R07211, EC 1.14.16.1). Catalysed by phenylalanine-4-hydroxylase: phhA.
  4a-Hydroxytetrahydrobiopterin <=> Dihydrobiopterin. 4a-Hydroxytetrahydrobiopterin <=> Dihydrobiopterin + H2O (R04734, EC 4.2.1.96). Catalysed by 4a-hydroxytetrahydrobiopterin dehydratase: phhB (PSPO_a2128).
  Tetrahydrobiopterin <=> 7,8-Dihydrobiopterin. Tetrahydrobiopterin + NADP+ <=> 7,8-Dihydrobiopterin + NADPH + H+ (R11765, EC 1.5.1.3). Catalysed by dihydrofolate reductase: folA.
  Galactosylceramide <=> Sulfatide. Sulfatide + H2O <=> Galactosylceramide + Sulfate (R04856, EC 3.1.6.1). Catalysed by arylsulfatase: aslA (PSPO_b0409), aslA (PSPO_b1470).
  Reduced FMN <=> Prenylated FMNH2. Dimethylallyl phosphate + Reduced FMN <=> Prenylated FMNH2 + Orthophosphate (R11225, EC 2.5.1.129). Catalysed by flavin prenyltransferase: ubiX.
  S-(Hydroxymethyl)glutathione <=> S-Formylglutathione. S-(Hydroxymethyl)glutathione + NAD+ <=> S-Formylglutathione + NADH + H+ (R06983, EC 1.1.1.284). Catalysed by S-(hydroxymethyl)glutathione dehydrogenase / alcohol dehydrogenase: frmA.
  S-Formylglutathione <=> Formate. S-Formylglutathione + H2O <=> Formate + Glutathione (R00527, EC 3.1.2.12). Catalysed by S-formylglutathione hydrolase: frmB (PSPO_b1563).
  5-Oxoproline <=> L-Glutamate. ATP + 5-Oxoproline + 2 H2O <=> ADP + Orthophosphate + L-Glutamate (R00251, EC 3.5.2.9). Catalysed by 5-oxoprolinase (ATP-hydrolysing) subunit A: PSPO_a0956.
  Propanoate <=> Propanoyl-CoA. ATP + Propanoate + CoA <=> AMP + Diphosphate + Propanoyl-CoA (R00925, EC 6.2.1.1). Catalysed by acetyl-CoA synthetase: acs.
  Propanoate <=> Propanoyl phosphate. ATP + Propanoate <=> ADP + Propanoyl phosphate (R01353, EC 2.7.2.1). Catalysed by acetate kinase: ackA.
  D-Tagatose 6-phosphate <=> D-Tagatose 1,6-bisphosphate. D-Tagatose 6-phosphate + ATP <=> D-Tagatose 1,6-bisphosphate + ADP (R03236, EC 2.7.1.11). Catalysed by 6-phosphofructokinase 1: pfkA.
  D-Tagatose 6-phosphate <=> D-Tagatose 1,6-bisphosphate. CTP + D-Tagatose 6-phosphate <=> CDP + D-Tagatose 1,6-bisphosphate (R03237, EC 2.7.1.11). Catalysed by 6-phosphofructokinase 1: pfkA.
  D-Tagatose 6-phosphate <=> D-Tagatose 1,6-bisphosphate. UTP + D-Tagatose 6-phosphate <=> UDP + D-Tagatose 1,6-bisphosphate (R03238, EC 2.7.1.11). Catalysed by 6-phosphofructokinase 1: pfkA.
  D-Tagatose 6-phosphate <=> D-Tagatose 1,6-bisphosphate. ITP + D-Tagatose 6-phosphate <=> IDP + D-Tagatose 1,6-bisphosphate (R03239, EC 2.7.1.11). Catalysed by 6-phosphofructokinase 1: pfkA.
  myo-Inositol 4-phosphate <=> myo-Inositol. myo-Inositol 4-phosphate + H2O <=> myo-Inositol + Orthophosphate (R01186, EC 3.1.3.25). Catalysed by myo-inositol-1(or 4)-monophosphatase: suhB.
  N-Carbamoylputrescine <=> Putrescine. N-Carbamoylputrescine + H2O <=> Putrescine + CO2 + Ammonia (R01152, EC 3.5.1.53). Catalysed by N-carbamoylputrescine amidase: aguB (PSPO_a1527).
  Putrescine <=> N-Acetylputrescine. Acetyl-CoA + Putrescine <=> CoA + N-Acetylputrescine (R01154, EC 2.3.1.57). Catalysed by diamine N-acetyltransferase: speG (PSPO_b1651).
  3,4-Dihydroxymandelaldehyde <=> 3,4-Dihydroxyphenylethyleneglycol. 3,4-Dihydroxyphenylethyleneglycol + NAD+ <=> 3,4-Dihydroxymandelaldehyde + NADH + H+ (R04880, EC 1.1.1.1). Catalysed by S-(hydroxymethyl)glutathione dehydrogenase / alcohol dehydrogenase: frmA; alcohol dehydrogenase: yiaY (PSPO_b1395).
  L-Glutamate 5-semialdehyde <=> L-Glutamate. L-Glutamate 5-semialdehyde + NAD+ + H2O <=> L-Glutamate + NADH + H+ (R00245, EC 1.2.1.88). Catalysed by RHH-type transcriptional regulator, proline utilization regulon repressor / proline dehydrogenase / delta 1-pyrroline-5-carboxylate dehydrogenase: putA.
  3'-Phosphoadenylyl sulfate <=> Adenylyl sulfate. 3'-Phosphoadenylyl sulfate + H2O <=> Adenylyl sulfate + Orthophosphate (R00508, EC 3.1.3.7). Catalysed by 3'(2'), 5'-bisphosphate nucleotidase: cysQ (PSPO_a0212).
  sn-Glycerol 3-phosphate <=> Glycerone phosphate. sn-Glycerol 3-phosphate + NAD+ <=> Glycerone phosphate + NADH + H+ (R00842, EC 1.1.1.94). Catalysed by glycerol-3-phosphate dehydrogenase (NAD(P)+): gpsA (PSPO_a2396).
  sn-Glycerol 3-phosphate <=> Glycerone phosphate. sn-Glycerol 3-phosphate + NADP+ <=> Glycerone phosphate + NADPH + H+ (R00844, EC 1.1.1.94). Catalysed by glycerol-3-phosphate dehydrogenase (NAD(P)+): gpsA.
  sn-Glycerol 3-phosphate <=> 1-Acyl-sn-glycerol 3-phosphate. Acyl phosphate + sn-Glycerol 3-phosphate <=> 1-Acyl-sn-glycerol 3-phosphate + Orthophosphate (R12241, EC 2.3.1.275). Catalysed by acyl phosphate:glycerol-3-phosphate acyltransferase: plsY (PSPO_a0547).
  1-Organyl-2-lyso-sn-glycero-3-phosphocholine <=> 1-Radyl-2-acyl-sn-glycero-3-phosphocholine. 1-Radyl-2-acyl-sn-glycero-3-phosphocholine + H2O <=> 1-Organyl-2-lyso-sn-glycero-3-phosphocholine + Carboxylate (R07387, EC 3.1.1.4). Catalysed by phospholipase A1/A2: pldA.
  1,2-Diacyl-sn-glycerol <=> Phosphatidate. ATP + 1,2-Diacyl-sn-glycerol <=> ADP + Phosphatidate (R02240, EC 2.7.1.107). Catalysed by diacylglycerol kinase (ATP): dgkA (PSPO_a2651); diacylglycerol kinase (ATP): PSPO_a3202.
  N-Acetyl-D-glucosamine 6-phosphate <=> D-Glucosamine 6-phosphate. N-Acetyl-D-glucosamine 6-phosphate + H2O <=> D-Glucosamine 6-phosphate + Acetate (R02059, EC 3.5.1.25). Catalysed by N-acetylglucosamine-6-phosphate deacetylase: nagA (PSPO_a1856).
  3-(Methylthio)propanoate <=> 1,2-Dihydroxy-5-(methylthio)pent-1-en-3-one. 1,2-Dihydroxy-5-(methylthio)pent-1-en-3-one + Oxygen <=> 3-(Methylthio)propanoate + Formate + CO (R07363, EC 1.13.11.53). Catalysed by 1,2-dihydroxy-3-keto-5-methylthiopentene dioxygenase: mtnD.
  1-Aminocyclopropane-1-carboxylate <=> 2-Oxobutanoate. 1-Aminocyclopropane-1-carboxylate + H2O <=> 2-Oxobutanoate + Ammonia (R00997, EC 3.5.99.7). Catalysed by 1-aminocyclopropane-1-carboxylate deaminase: PSPO_a0330.
